lane122s000607_bin.1.p (franciscozorrilla/soil_auxo): Reactions with no subsystem
Organism: an organism or community that the file does not name
5 reactions and 2 genes.

- Glutaredoxin (oxidized) + 2 Reduced glutathione -> Glutaredoxin (reduced) + Oxidized glutathione in the cytosol. Glutaredoxin reductase (EC 1.8.4.2), encoded by NODE_124_length_6555_cov_2_064989_2. MetaNetX MNXR100431.
- 5-Formyltetrahydrofolate + H+ <-> H2O + 5,10-Methenyltetrahydrofolate in the cytosol. MTAM_1, no gene assigned.
- H+ + Nicotinamide adenine dinucleotide - reduced + O2 -> Hydrogen peroxide + Nicotinamide adenine dinucleotide in the cytosol. NADH oxidase (EC 1.6.3.1, 1.6.3.3), encoded by NODE_476_length_4064_cov_2_481314_5. Rhea 11264, 11265; KEGG R07171; MetaNetX MNXR102010.
- Indolepyruvate + L-Tyrosine <-> 3-(4-Hydroxyphenyl)pyruvate + L-Tryptophan in the cytosol. Aromatic amino acid aminotransferase tyrosine, no gene assigned.
- 0.000223 10-Formyltetrahydrofolate + 0.513689 L-Alanine + 0.000223 S-Adenosyl-L-methionine + 0.295792 L-Arginine + 0.241055 L-Asparagine + 0.241055 L-Aspartate + 54.1248 ATP + 0.005205 Calcium + 0.005205 Chloride + 0.000576 Coenzyme A + 0.0001 Co2+ + 0.133508 CTP + 0.000709 Copper + 0.09158 L-Cysteine + 0.026166 DATP + 0.027017 DCTP + 0.027017 DGTP + 0.026166 DTTP + 0.000223 Flavin adenine dinucleotide oxidized + 0.006715 Fe2+ + 0.007808 Iron (Fe3+) + 0.26316 L-Glutamine + 0.26316 L-Glutamate + 0.612638 Glycine + 0.215096 GTP + 48.6015 H2O + 0.094738 L-Histidine + 0.290529 L-Isoleucine + 0.195193 Potassium + 0.450531 L-Leucine + 0.343161 L-Lysine + 0.153686 L-Methionine + 0.008675 Magnesium + 0.000223 5,10-Methylenetetrahydrofolate + 0.000691 Manganese + 0.0001 Menaquinol 8 + 0.001831 Nicotinamide adenine dinucleotide + 0.000447 Nicotinamide adenine dinucleotide phosphate + 0.185265 L-Phenylalanine + 0.221055 L-Proline + 0.000223 Pyridoxal 5'-phosphate + 0.000223 Riboflavin C17H20N4O6 + 0.215792 L-Serine + 0.004338 Sulfate + 0.000223 5,6,7,8-Tetrahydrofolate + 0.000223 Thiamine diphosphate + 0.253687 L-Threonine + 0.056843 L-Tryptophan + 0.137896 L-Tyrosine + 0.1 Undecaprenyl-diphospho-N-acetylmuramoyl-(N-acetylglucosamine)-L-ala-D-glu-meso-2,6-diaminopimeloyl-D-ala-D-ala + 0.144104 UTP + 0.423162 L-Valine + 0.000341 Zinc -> 53.95 ADP + 53.95 H+ + 53.9457 Phosphate + 0.773903 Diphosphate in the cytosol. Biomass reaction, no gene assigned.

Genes: NODE_124_length_6555_cov_2_064989_2, NODE_476_length_4064_cov_2_481314_5